One subsystem of 28137.14 (emmamglass/Bacterial_Pathogens_GENRE_Database), a genome-scale metabolic model of Prevotella veroralis: 13 reactions and 9 genes.
The model file names no subsystems; reactions are grouped by the subsystem or pathway that their identifiers have in BiGG, VMH, KEGG or MetaCyc, so a group may be only a fragment of its pathway.
Gene identifiers with a prefix, such as rhg:EXZ61_03770, appear to be sequence matches in KEGG and can belong to other species.

1. L-2-Lysophosphatidylethanolamine aldehydohydrolase, EC 3.1.1.5
   L-1-Lysophosphatidylethanolamine + H2O ⇌ Carboxylic acid + Glycerophosphoethanolamine + H+  (cytosol)
   Genes: rhg:EXZ61_03770

2. 1-Acyl-sn-glycero-3-phosphoethanolamine aldehydohydrolase, EC 3.1.1.5
   L-2-Lysophosphatidylethanolamine + H2O ⇌ Carboxylic acid + H+ + Glycerophosphoethanolamine  (cytosol)
   Genes: rhg:EXZ61_03770

3. 2-Lysophosphatidylcholine Acylhydrolase, EC 3.1.1.5
   2-Lysolecithin + H2O ⇌ Carboxylic acid + H+ + Glycerophosphocholine  (cytosol)
   Genes: rhg:EXZ61_03770

4. 2-Acyl-sn-glycero-3-phosphocholine acylhydrolase, EC 3.1.1.5
   3-Lysolecithin + H2O ⇌ Glycerophosphocholine + Fatty acid + H+  (cytosol)
   Genes: rhg:EXZ61_03770

5. Phosphatidylcholine phosphatidohydrolase, EC 3.1.4.4
   Lecithin + H2O ⇌ Choline + H+ + 1,2-diacyl-sn-glycerol 3-phosphate  (cytosol)
   Genes: tam:Theam_0652

6. Phosphatidylethanolamine phosphatidohydrolase, EC 3.1.4.4
   Phosphatidylethanolamine + H2O ⇌ H+ + Aminoethanol + 1,2-diacyl-sn-glycerol 3-phosphate  (cytosol)
   Genes: tam:Theam_0652

7. CTP:phosphatidate cytidyltransferase, EC 2.7.7.41
   CTP + 1,2-diacyl-sn-glycerol 3-phosphate ⇌ CDP-diacylglycerol + PPi  (cytosol)
   Genes: pfus:ADJ77_00965

8. 1.1.1.8-RXN, EC 1.1.1.94
   Glycerol-3-phosphate + NAD ⇌ Glycerone-phosphate + NADH + H+  (cytosol)
   Genes: pmz:HMPREF0659_A6045

9. Glycerol-3-Phosphate Dehydrogenase (Nad(P)+)-(Nadp), EC 1.1.1.94
   NADP + Glycerol-3-phosphate ⇌ NADPH + H+ + Glycerone-phosphate  (cytosol)
   Genes: pmz:HMPREF0659_A6045

10. Phsophatidyl-L-serine carboxy-lyase, EC 4.1.1.65
   ps_BS + H+ ⇌ CO2 + Phosphatidylethanolamine  (cytosol)
   Genes: pfus:ADJ77_04160

11. Phosphatidylglycerophosphate phosphohydrolase, EC 3.1.3.27
   Phosphatidylglycerophosphate + H2O ⇌ Phosphate + Phosphatidylglycerol  (cytosol)
   Genes: pit:PIN17_A0288 or pfus:ADJ77_05185

12. cardiolipin synthase, EC 2.7.8.-
   2 Phosphatidylglycerol ⇌ Cardiolipin + Glycerol  (cytosol)
   Genes: pfus:ADJ77_00825 or pje:CRM71_03490

13. 2,3-bis-(O-phytanyl)-sn-glycerol 1-phosphate:acceptor oxidoreductase, EC 1.3.99.34
   (2S)-2,3-bis{[(3R,7R,11R)-3,7,11,15-tetramethylhexadecyl]oxy}propyl phosphate + A ⇌ 2,3-Bis-O-(geranylgeranyl)glycerol 1-phosphate + AH2  (cytosol)

Subsystem: Glycerophospholipid metabolism